Nucleotide interconversion in Streptococcus agalactiae CCUG 25532
Subsystem of AGORA2 Streptococcus agalactiae CCUG 25532, a genome-scale metabolic model of Streptococcus agalactiae CCUG 25532, version 2.01. It holds 70 reactions and 49 genes.

reaction | equation | compartment | EC | gene rule | PMID
2,3-Cyclic UMP 3-nucleotidohydrolase | 2,3-cyclic UMP(1-) + H2O => 3-UMP(2-) + H+ | cytosol | 3.1.4.16 | WP_000033930.1 or SAG0053_RS114105 | -
2,3-Cyclic CMP 3-nucleotidohydrolase | 2,3-Cyclic CMP + H2O => 3-cmp + H+ | cytosol | 3.1.4.16 | WP_000033930.1 or SAG0053_RS114105 | -
2,3-Cyclic AMP 3-nucleotidohydrolase | 2,3-Cyclic AMP + H2O => 3-AMP(2-) + H+ | cytosol | 3.1.4.16 | SAG0053_RS114105 or WP_000033930.1 | -
2,3-Cyclic GMP 3-nucleotidohydrolase | 2,3-Cyclic GMP + H2O => 3-GMP + H+ | cytosol | 3.1.4.16 | WP_000033930.1 or SAG0053_RS114105 | -
Adenylate Kinase | AMP + ATP <=> 2 ADP | cytosol | 2.7.4.3 | 1154809.3.743_17.peg | -
Adentylate Kinase (GTP) | AMP + GTP <=> ADP + GDP | cytosol | 2.7.4.10, 2.7.4.4 | 1154809.3.743_17.peg | -
Adenylate Cyclase | ATP => 3,5-cyclic AMP(1-) + Diphosphate | cytosol | 4.6.1.1 | (WP_000149079.1 or SAG0053_RS113210) or (WP_000149079.1 or SAG0053_RS113210) | -
ADPribose Diphosphatase | ADPribose + H2O => AMP + 2 H+ + alpha-D-Ribose 5-phosphate | cytosol | 3.6.1.13 | SAG0053_RS116475 or QOR44_RS07540 | -
3, 5-Bisphosphate Nucleotidase | H2O + adenosine 3,5-bismonophosphate(4-) => AMP + phosphate | cytosol | 3.1.3.7, 3.1.3.97 | - | -
ATPcytidine 5-Phosphotransferase | ATP + Cytidine => ADP + CMP + H+ | cytosol | 2.7.1.213, 2.7.1.48 | SAG0053_RS111855 or udk | -
cytidine kinase (GTP) | Cytidine + GTP => CMP + GDP + H+ | cytosol | 2.7.1.213, 2.7.1.48 | SAG0053_RS111855 or udk | -
Cytidylate Kinase (CMP) | ATP + CMP <=> ADP + CDP | cytosol | 2.7.4.14, 2.7.4.25 | WP_001084715.1 or SAG0053_RS115180 | -
adenylate kinase (CTP) | AMP + CTP <=> ADP + CDP | cytosol | - | 1154809.3.743_17.peg | -
Nucleoside-Diphosphate Kinase (ATP:CDP) | ATP + CDP <=> ADP + CTP | cytosol | 2.7.4.6 | SAG0053_RS112205 or WP_000438310.1 | -
ribonucleoside-triphosphate reductase (CTP) | CTP + Reduced thioredoxin => dCTP + H2O + Oxidized thioredoxin | cytosol | 1.17.4.2 | SAG0053_RS119060 | -
adenylate kinase (dCTP) | AMP + dCTP <=> ADP + dCDP | cytosol | - | 1154809.3.743_17.peg | -
Cytidylate Kinase (dCMP) | ATP + dCMP <=> ADP + dCDP | cytosol | 2.7.4.13, 2.7.4.14, 2.7.4.25 | WP_001084715.1 or SAG0053_RS115180 | -
Nucleoside-Diphosphate Kinase (ATP:dCDP) | ATP + dCDP <=> ADP + dCTP | cytosol | 2.7.4.6 | SAG0053_RS112205 or WP_000438310.1 | -
Ribonucleoside-Diphosphate Reductase (CDP) | CDP + Reduced thioredoxin => dCDP + H2O + Oxidized thioredoxin | cytosol | 1.17.4.1 | (SAG0053_RS118135 or SAG0053_RS114110) and (SAG0053_RS118130 or SAG0053_RS111820) and (SAG0053_RS111815 or SAG0053_RS118140) | -
Deoxyuridine Kinase (ATP:Deoxyuridine) | ATP + Deoxyuridine => ADP + dUMP + H+ | cytosol | 2.7.1.145, 2.7.1.21 | WP_000068111.1 or SAG0053_RS113125 | -
Thymidylate Synthase | dUMP + 5,10-Methylenetetrahydrofolate => 7,8-Dihydrofolate + dTMP | cytosol | 2.1.1.45 | 1154809.3.1264_20.peg | -
DTMP Kinase | ATP + dTMP => ADP + dTDP | cytosol | 2.7.4.12, 2.7.4.13, 2.7.4.9 | SAG0053_RS116320 or tmk | -
adenylate kinase (dTTP) | AMP + dTTP <=> ADP + dTDP | cytosol | - | 1154809.3.743_17.peg | -
Nucleoside-Diphosphate Kinase (ATP:dTDP) | ATP + dTDP <=> ADP + dTTP | cytosol | 2.7.4.6 | SAG0053_RS112205 or WP_000438310.1 | -
ATP:dUMP Phosphotransferase | ATP + dUMP <=> ADP + dUDP | cytosol | 3.2.1.18 | (SAG0053_RS119890 or gmk) or tmk | -
adenylate kinase (dUTP) | AMP + dUTP <=> ADP + dUDP | cytosol | - | 1154809.3.743_17.peg | -
Nucleoside-Diphosphate Kinase (ATP:dUDP) | ATP + dUDP <=> ADP + dUTP | cytosol | 2.7.4.6 | SAG0053_RS112205 or WP_000438310.1 | -
Deoxyuridine Phosphorylase | Deoxyuridine + phosphate <=> 2-Deoxy-D-ribose 1-phosphate + uracil | cytosol | 2.4.2.1, 2.4.2.2, 2.4.2.3, 2.4.2.4 | (SAG0053_RS120045 or SAG0053_RS120035) or (deoD or WP_000173383.1) | -
Nucleoside-Diphosphate Kinase (ATP:GDP) | ATP + GDP <=> ADP + GTP | cytosol | 2.7.4.6 | SAG0053_RS112205 or WP_000438310.1 | -
Nucleoside-Diphosphate Kinase (ATP:DIDP) | ATP + dIDP <=> ADP + dITP(4-) | cytosol | 2.7.4.6 | WP_000438310.1 | -
Nucleoside-Diphosphate Kinase (ATP:UDP) | ATP + UDP <=> ADP + UTP | cytosol | 2.7.4.6 | 1154809.3.1815_16.peg | -
CTP Synthase (NH3) | ATP + Ammonium + UTP => ADP + CTP + 2 H+ + phosphate | cytosol | 6.3.4.2 | SAG0053_RS118460 or (WP_000514050.1 or SAG0053_RS118370) | -
UTPcytidine 5-phosphotransferase | Cytidine + UTP => CMP + H+ + UDP | cytosol | 2.7.1.48 | SAG0053_RS111855 or udk | -
ribonucleoside-triphosphate reductase (UTP) | Reduced thioredoxin + UTP => dUTP + H2O + Oxidized thioredoxin | cytosol | 1.17.4.2 | SAG0053_RS119060 | -
Uridine triphosphate:AMP phosphotransferase | AMP + UTP <=> ADP + UDP | cytosol | 2.7.4.10 | 1154809.3.743_17.peg | -
ATP:nucleoside-phosphate phosphotransferase | ATP + Nucleoside phosphate <=> ADP + Nucleoside diphosphate | cytosol | - | gmk or SAG0053_RS119890 | -
5-Nucleotidase (AMP) | AMP + H2O => Adenosine + phosphate | cytosol | 3.1.3.5 | SAG0053_RS114920 | -
Adenosine Kinase | Adenosine + ATP => ADP + AMP + H+ | cytosol | 2.7.1.20, 2.7.1.74 | SAG0053_RS116670 or WP_000930245.1 | -
Purine-Nucleoside Phosphorylase (Adenosine) | Adenosine + phosphate <=> Adenine + alpha-D-Ribose 1-phosphate | cytosol | 2.4.2.1 | (SAG0053_RS120035 or SAG0053_RS120045) or (WP_000173383.1 or deoD) | -
Purine-Nucleoside Phosphorylase (Xanthosine) | phosphate + xanthosine <=> alpha-D-Ribose 1-phosphate + Xanthine | cytosol | 2.4.2.-, 2.4.2.1 | (SAG0053_RS120045 or SAG0053_RS120035) or (WP_000173383.1 or deoD) | -
Ribonucleoside-Diphosphate Reductase (ADP) | ADP + Reduced thioredoxin => dADP + H2O + Oxidized thioredoxin | cytosol | 1.17.4.1 | (SAG0053_RS118140 or SAG0053_RS111815) and (SAG0053_RS118135 or SAG0053_RS114110) and (SAG0053_RS118130 or SAG0053_RS111820) | -
adenylate kinase (dATP) | AMP + dATP <=> ADP + dADP | cytosol | - | 1154809.3.743_17.peg | -
guanylate kinase (GMPdATP) | dATP + GMP <=> dADP + GDP | cytosol | 2.7.4.8 | gmk or SAG0053_RS119890 | -
Nucleoside-Diphosphate Kinase (ATP:dADP) | ATP + dADP <=> ADP + dATP | cytosol | 2.7.4.6 | SAG0053_RS112205 or WP_000438310.1 | -
ATP:AMP Phosphotransferase Ec:2.7.4.11 | ATP + dAMP(2-) <=> ADP + dADP | cytosol | 2.7.4.11 | SAG0053_RS117350 or WP_001050420.1 | -
Ribonucleoside-Diphosphate Reductase (GDP) | GDP + Reduced thioredoxin => dGDP + H2O + Oxidized thioredoxin | cytosol | 1.17.4.1 | (SAG0053_RS111815 or SAG0053_RS118140) and (SAG0053_RS118130 or SAG0053_RS111820) and (SAG0053_RS114110 or SAG0053_RS118135) | -
adenylate kinase (dGTP) | AMP + dGTP <=> ADP + dGDP | cytosol | - | 1154809.3.743_17.peg | -
Deoxyguanylate Kinase (dGMP:ATP) | ATP + dGMP <=> ADP + dGDP | cytosol | 2.7.4.12, 2.7.4.13, 2.7.4.8 | (SAG0053_RS119890 or gmk) or (SAG0053_RS119890 or gmk) | -
Nucleoside-Diphosphate Kinase (ATP:dGDP) | ATP + dGDP <=> ADP + dGTP | cytosol | 2.7.4.6 | SAG0053_RS112205 or WP_000438310.1 | -
Nucleoside triphosphate tripolyhydrolase | dGTP + H2O => Deoxyguanosine + triphosphate(5-) | cytosol | 3.1.5.1 | SAG0053_RS116985 | -
ATP:Deoxyguanosine 5-Phosphotransferase | ATP + Deoxyguanosine => ADP + dGMP + H+ | cytosol | 2.7.1.113 | ((QOR44_RS08895 or SAG0053_RS113800) and SAG0053_RS113800) or SAG0053_RS113800 | -
5-Nucleotidase (dGMP) | dGMP + H2O => Deoxyguanosine + phosphate | cytosol | 3.1.3.5, 3.1.3.89 | SAG0053_RS114920 | -
adenylate kinase (Inorganic triphosphate) | AMP + triphosphate(5-) <=> ADP + Diphosphate | cytosol | 2.7.4.3 | SAG0053_RS117350 or WP_001050420.1 | -
Ribonucleoside-Diphosphate Reductase (UDP) | Reduced thioredoxin + UDP => dUDP + H2O + Oxidized thioredoxin | cytosol | 1.17.4.1 | (SAG0053_RS111820 or SAG0053_RS118130) and (SAG0053_RS118135 or SAG0053_RS114110) and (SAG0053_RS118140 or SAG0053_RS111815) | -
ribonucleoside-triphosphate reductase (ATP) | ATP + Reduced thioredoxin => dATP + H2O + Oxidized thioredoxin | cytosol | 1.17.4.2 | SAG0053_RS119060 | -
ribonucleoside-triphosphate reductase (GTP) | GTP + Reduced thioredoxin => dGTP + H2O + Oxidized thioredoxin | cytosol | 1.17.4.2 | SAG0053_RS119060 | -
Thymidine Kinase (ATP:Thymidine) | ATP + Thymidine => ADP + dTMP + H+ | cytosol | 2.7.1.145, 2.7.1.21 | WP_000068111.1 or SAG0053_RS113125 | -
UMP Kinase | ATP + UMP <=> ADP + UDP | cytosol | 2.7.4.14, 2.7.4.22, 2.7.4.4 | (WP_001050420.1 or SAG0053_RS117350) or (SAG0053_RS119890 or gmk) | -
Adenylosuccinate Synthase | L-aspartate + GTP + IMP => N6-(1,2-Dicarboxyethyl)-AMP + GDP + 2 H+ + phosphate | cytosol | 6.3.4.4 | 1154809.3.1490.peg | -
ITPcytidine 5-phosphotransferase | Cytidine + ITP(3-) => CMP + H+ + IDP(3-) | cytosol | 2.7.4.14 | WP_001084715.1 or SAG0053_RS115180 | -
Nucleoside-Diphosphate Kinase (ATP:IDP) | ATP + IDP(3-) <=> ADP + ITP(3-) | cytosol | 2.7.4.6 | SAG0053_RS112205 or WP_000438310.1 | -
Deoxyadenosine Deaminase | 2-deoxyadenosine + H2O + H+ => Deoxyinosine + Ammonium | cytosol | 3.5.4.4 | WP_000189645.1 or SAG0053_RS116860 | -
Deoxyadenosine Kinase | ATP + 2-deoxyadenosine => ADP + dAMP(2-) + H+ | cytosol | 2.7.1.145, 2.7.1.74, 2.7.1.76 | SAG0053_RS113800 and (QOR44_RS08895 or SAG0053_RS113800) | -
5-Nucleotidase (dAMP) | dAMP(2-) + H2O => 2-deoxyadenosine + phosphate | cytosol | 3.1.3.5, 3.1.3.89 | SAG0053_RS114920 | -
Guanylate Kinase (GMP:ATP) | ATP + GMP <=> ADP + GDP | cytosol | 2.7.4.8 | (SAG0053_RS119890 or gmk) or (SAG0053_RS119890 or gmk) | -
GMP Reductase | GMP + 2 H+ + NADPH => IMP + NADP+ + Ammonium | cytosol | 1.7.1.7 | 1154809.3.1615.peg | -
IMP Dehydrogenase | H2O + IMP + NAD+ => H+ + NADH + Xanthosine 5-phosphate | cytosol | 1.1.1.205 | 1154809.3.1770_19.peg | -
GMP Synthase | ATP + L-glutamine + H2O + Xanthosine 5-phosphate => AMP + L-glutamate + GMP + 2 H+ + Diphosphate | cytosol | 6.3.5.2 | 1154809.3.333_17.peg | -
5-Nucleotidase (GMP) | GMP + H2O => Guanosine + phosphate | cytosol | 3.1.3.5 | SAG0053_RS114920 | -
5-Nucleotidase (XMP) | H2O + Xanthosine 5-phosphate => phosphate + xanthosine | cytosol | 3.1.3.5 | SAG0053_RS114920 | -

Genes: WP_000033930.1, SAG0053_RS114105, 1154809.3.743_17.peg, SAG0053_RS117350, WP_001050420.1, WP_000149079.1, SAG0053_RS113210, SAG0053_RS116670, WP_000930245.1, SAG0053_RS116475, QOR44_RS07540, 1154809.3.1490.peg, SAG0053_RS118460, WP_000514050.1, SAG0053_RS118370, SAG0053_RS111855, udk, WP_001084715.1, SAG0053_RS115180, WP_000189645.1, SAG0053_RS116860, SAG0053_RS113800, QOR44_RS08895, SAG0053_RS119890, gmk, SAG0053_RS116320, tmk, WP_000068111.1, SAG0053_RS113125, SAG0053_RS120045, SAG0053_RS120035, deoD, WP_000173383.1, 1154809.3.1615.peg, 1154809.3.333_17.peg, 1154809.3.1770_19.peg, SAG0053_RS112205, WP_000438310.1, 1154809.3.1815_16.peg, SAG0053_RS114920, SAG0053_RS116985, SAG0053_RS118140, SAG0053_RS111815, SAG0053_RS118135, SAG0053_RS114110, SAG0053_RS118130, SAG0053_RS111820, SAG0053_RS119060, 1154809.3.1264_20.peg